# Cardiolipin Biosynthesis CL(16:0/18:4(6Z,9Z,12Z,15Z)/22:5(7Z,10Z,13Z,16Z,19Z)/22:5(7Z,10Z,13Z,16Z,19Z)) (SMP0325897)

Organism: Mus musculus
Category: Metabolite Pathway / Metabolic

## Summary
Cardiolipin (CL) is an important component of the inner mitochondrial membrane where it constitutes about 20% of the total lipid composition. It is essential for the optimal function of numerous enzymes that are involved in mitochondrial energy metabolism (Wikipedia). Cardiolipin biosynthesis occurs mainly in the mitochondria, but there also exists an alternative synthesis route for CDP-diacylglycerol that takes place in the endoplasmic reticulum. This second route may supplement this pathway. All membrane-localized enzymes are coloured dark green in the image. First, dihydroxyacetone phosphate (or glycerone phosphate) from glycolysis is used by the cytosolic enzyme glycerol-3-phosphate dehydrogenase [NAD(+)] to synthesize sn-glycerol 3-phosphate. Second, the mitochondrial outer membrane enzyme glycerol-3-phosphate acyltransferase esterifies an acyl-group to the sn-1 position of sn-glycerol 3-phosphate to form 1-acyl-sn-glycerol 3-phosphate (lysophosphatidic acid or LPA). Third, the enzyme 1-acyl-sn-glycerol-3-phosphate acyltransferase converts LPA into phosphatidic acid (PA or 1,2-diacyl-sn-glycerol 3-phosphate) by esterifying an acyl-group to the sn-2 position of the glycerol backbone. PA is then transferred to the inner mitochondrial membrane to continue cardiolipin synthesis. Fourth, magnesium-dependent phosphatidate cytidylyltransferase catalyzes the conversion of PA into CDP-diacylglycerol. Fifth, CDP-diacylglycerol--glycerol-3-phosphate 3-phosphatidyltransferase synthesizes phosphatidylglycerophosphate (PGP). Sixth, phosphatidylglycerophosphatase and protein-tyrosine phosphatase dephosphorylates PGP to form phosphatidylglycerol (PG). Last, cardiolipin synthase catalyzes the synthesis of cardiolipin by transferring a phosphatidyl group from a second CDP-diacylglycerol to PG. It requires a divalent metal cation cofactor.

## References
PMID 3027100, PMID 3755721, PMID 3015943, PMID 1721057, PMID 16682971, PMID 16141072